Pathway: Novobiocin biosynthesis - Sphingomonas sp. LM7
KEGG pathway splm00401
Organism: Sphingomonas sp. LM7 (Prokaryotes > Bacteria > Alphaproteobacteria > Sphingomonas)
Genes are placed on KEGG's reference pathway by orthology. The organism may not use every step.
Class: Metabolism > Biosynthesis of other secondary metabolites

Reactions
- L-Tyrosine <=> 3-(4-Hydroxyphenyl)pyruvate. L-Tyrosine + 2-Oxoglutarate <=> 3-(4-Hydroxyphenyl)pyruvate + L-Glutamate (R00734, EC 2.6.1.1, 2.6.1.9). Catalysed by aspartate aminotransferase: BXU08_14095; histidinol-phosphate aminotransferase: BXU08_13925.
- Prephenate => 3-(4-Hydroxyphenyl)pyruvate. Prephenate + NAD+ <=> 3-(4-Hydroxyphenyl)pyruvate + CO2 + NADH + H+ (R01728, EC 1.3.1.12). Catalysed by cyclohexadieny/prephenate dehydrogenase: BXU08_13920.
